One carbon pool by folate in an organism or community that the file does not name
Subsystem of Armatimonadota (hariszaf/metabolic_toy_model), a genome-scale metabolic model of an organism or community that the file does not name. It holds 5 reactions and 4 genes.
The model file names no subsystems; reactions are grouped by the subsystem or pathway that their identifiers have in BiGG, VMH, KEGG or MetaCyc, so a group may be only a fragment of its pathway.

1. 5-methyltetrahydrofolate:NADP+ oxidoreductase, EC 1.5.1.20
   NADP + 5-Methyltetrahydrofolate ⇌ NADPH + H+ + 5-10-Methylenetetrahydrofolate  (cytosol)
   Genes: ENSB:l9-un2QLu3XiSbA

2. 5,10-methylenetetrahydrofolate:NADP+ oxidoreductase, EC 1.5.1.5
   NADP + 5-10-Methylenetetrahydrofolate ⇌ NADPH + 5-10-Methenyltetrahydrofolate  (cytosol)
   Genes: ENSB:K7Dk6Gn5Y_S9j6P

3. 5,10-Methenyltetrahydrofolate 5-hydrolase(decyclizing), EC 3.5.4.9
   H2O + 5-10-Methenyltetrahydrofolate ⇌ H+ + 10-Formyltetrahydrofolate  (cytosol)
   Genes: ENSB:K7Dk6Gn5Y_S9j6P

4. rxn03005, EC 2.1.2.2
   2 H+ + Tetrahydrofolate + N-Formyl-GAR ⇌ H2O + 5-10-Methenyltetrahydrofolate + GAR  (cytosol)
   Genes: ENSB:b_Kt1IzeLre-W3V

5. S-Aminomethyldihydrolipoylprotein:(6S)-tetrahydrofolate aminomethyltransferase (ammonia-forming), EC 2.1.2.10
   H2O + 5-10-Methenyltetrahydrofolate ⇌ H+ + 5-Formyltetrahydrofolate  (cytosol)
   Genes: ENSB:RMPAbOXTSv9pfDE

Genes: ENSB:l9-un2QLu3XiSbA, ENSB:K7Dk6Gn5Y_S9j6P, ENSB:b_Kt1IzeLre-W3V, ENSB:RMPAbOXTSv9pfDE